AA7 (Toepfer-Lab/C7-maize-syncom): Folate Metabolism
Organism: an organism or community that the file does not name
13 reactions and 25 genes.
The model file names no subsystems; reactions are grouped by the subsystem or pathway that their identifiers have in BiGG, VMH, KEGG or MetaCyc, so a group may be only a fragment of its pathway.

reaction | equation | compartment | EC | gene rule | PMID
GCALDD: Glycolaldehyde dehydrogenase | Glycolaldehyde + H2O + NAD+ => Glycolate + 2 H+ + NADH | cytosol | 1.2.1.21 | WP_079226394.1 or WP_079228575.1 or WP_079229766.1 or WP_079230569.1 | -
HPPK: 2-amino-4-hydroxy-6-hydroxymethyldihydropteridine diphosphokinase | 2 Amino 4 hydroxy 6 hydroxymethyl 7 8 dihydropteridine + ATP => 2 Amino 4 hydroxy 6 hydroxymethyl 7 8 dihydropteridine diphosphate + AMP + H+ | cytosol | - | WP_079226313.1 or WP_079226486.1 | -
FOLD3: Dihydropteroate synthase | 2 Amino 4 hydroxy 6 hydroxymethyl 7 8 dihydropteridine diphosphate + 4-Aminobenzoate => Dihydropteroate + Diphosphate | cytosol | 2.5.1.15 | WP_079226473.1 | -
FOMETRi: Aminomethyltransferase | 5-Formyltetrahydrofolate + H+ => H2O + 5,10-Methenyltetrahydrofolate | cytosol | 2.1.2.10 | WP_079229578.1 or WP_079230140.1 | -
MTHFC: Methenyltetrahydrofolate cyclohydrolase | H2O + 5,10-Methenyltetrahydrofolate <=> 10-Formyltetrahydrofolate + H+ | cytosol | 1.5.1.15, 3.5.4.9 | WP_054883547.1 or WP_079227555.1 | -
FTHFD: Formyltetrahydrofolate deformylase | 10-Formyltetrahydrofolate + H2O => Formate + H+ + 5,6,7,8-Tetrahydrofolate | cytosol | 3.5.1.10 | WP_023378897.1 or WP_027594310.1 or WP_079227556.1 | -
GLYCL: Glycine Cleavage System | Glycine + NAD+ + 5,6,7,8-Tetrahydrofolate => CO2 + 5,10-Methylenetetrahydrofolate + NADH + Ammonium | cytosol | 1.4.4.2, 1.8.1.4, 2.1.2.10 | (WP_079229003.1 and WP_079229575.1 and WP_079229576.1 and WP_079229578.1) or (WP_079229003.1 and WP_079230138.1 and WP_079230139.1 and WP_079230140.1) | -
MTHFD: Methylenetetrahydrofolate dehydrogenase (NADP) | 5,10-Methylenetetrahydrofolate + NADP+ <=> 5,10-Methenyltetrahydrofolate + NADPH | cytosol | 1.5.1.5 | WP_054883547.1 or WP_079227555.1 | -
THFAT: Tetrahydrofolate aminomethyltransferase | H2O + 5,10-Methenyltetrahydrofolate => 5-Formyltetrahydrofolate + H+ | cytosol | 2.1.2.10 | WP_027918253.1 or WP_079226252.1 | -
FTHFCL: 5 formethyltetrahydrofolate cyclo ligase | 5-Formyltetrahydrofolate + ATP => ADP + 5,10-Methenyltetrahydrofolate + Phosphate | cytosol | 6.3.3.2 | WP_079230149.1 | -
MTHFD2i: Methylenetetrahydrofolate dehydrogenase  NAD | 5,10-Methylenetetrahydrofolate + NAD+ => 5,10-Methenyltetrahydrofolate + NADH | cytosol | 1.5.1.15 | WP_027917437.1 | -
MTHFR2: 5,10-methylenetetrahydrofolate reductase (NADH) | 2 H+ + 5,10-Methylenetetrahydrofolate + NADH => 5-Methyltetrahydrofolate + NAD+ | cytosol | 1.5.1.20 | WP_027920673.1 or WP_079226532.1 | -
MTHFR3: 5 10 methylenetetrahydrofolatereductase  NADPH | 2 H+ + 5,10-Methylenetetrahydrofolate + NADPH => 5-Methyltetrahydrofolate + NADP+ | cytosol | 1.5.1.20 | WP_079226532.1 | -